AGORA2 Prevotella amnii DSM 23384 JCM 14753: Reactions with no subsystem
Organism: Prevotella amnii DSM 23384 JCM 14753
1 reaction.

1. bio1
   0.0030965 10-Formyltetrahydrofolate + 0.0030965 2-Demethylmenaquinone 8 + 0.0030965 5-Methyltetrahydrofolate + 0.0030965 acyl carrier protein + 0.025011 Peptidoglycan polymer (n subunits) + 0.0030965 Adenosylcobalamin + 0.42793 L-alanine + 0.0030965 S-Adenosyl-L-methionine + 0.2467 L-arginine + 0.20083 L-asparagine + 0.20083 L-aspartate + 40.1102 ATP + 0.0030965 calcium(2+) + 0.0030965 Chloride + 0.010648 cardiolipin (tetraoctadecanoyl, n-C18:0) + 0.010648 cardiolipin (14-methyl-hexadecanoyl, anteiso-C17) + 0.010648 cardiolipin (15-methyl-hexadecanoyl, iso-C17) + 0.0030965 CoA + 0.0030965 Co2+ + 0.025011 core oligosaccharide lipid A + 0.084104 CTP + 0.0030965 Cu2+ + 0.076147 L-cysteine + 0.020253 dATP + 0.011793 dCTP + 0.011793 dGTP + DNA replication + 0.02504 dTDP-L-rhamnose + 0.020253 dTTP + 0.0030965 FAD + 0.0030965 Fe2+ + 0.0030965 Fe3+ + 0.21909 L-glutamine + 0.21909 L-glutamate + 0.50987 Glycine + 0.0030965 Reduced glutathione + 0.13541 GTP + 35.5403 H2O + 0.079264 L-histidine + 0.2418 L-isoleucine + 0.0030965 potassium + 0.02504 KDO(2)-lipid IV(A) with laurate + 0.37539 L-leucine + 0.28544 L-lysine + 0.1278 L-methionine + 0.0030965 magnesium + 0.0030965 Mn2+ + 0.0030965 Menaquinone 8 + 0.0030965 NAD+ + 0.0030965 NADP+ + 0.010648 phosphatidylethanolamine (dioctadecanoyl, n-C18:0) + 0.010648 Phosphatidylethanolamine (14-methyl-hexadecanoyl, anteiso-C17) + 0.010648 Phosphatidylethanolamine (15-methyl-hexadecanoyl, iso-C17) + 0.010648 Phosphatidylglycerol (dioctadecanoyl, n-C18:0) + 0.010648 Phosphatidylglycerol (14-methyl-hexadecanoyl, anteiso-C17) + 0.010648 Phosphatidylglycerol (15-methyl-hexadecanoyl, iso-C17) + 0.15452 L-phenylalanine + 0.0030965 Protoheme + 0.18435 L-proline + Protein biosynthesis + 0.0030965 Putrescine + 0.0030965 Pyridoxal 5-phosphate + 0.0030965 Ubiquinone-8 + 0.0030965 Riboflavin + RNA transcription + 0.17946 L-serine + 0.0030965 Siroheme + 0.0030965 sulfate + 0.0030965 Spermidine + 0.0030965 5,6,7,8-Tetrahydrofolate + 0.0030965 Thiamine diphosphate + 0.21107 L-threonine + 0.047202 L-tryptophan + 0.12068 L-tyrosine + 0.025011 Undecaprenyl diphosphate + 0.090832 UTP + 0.35223 L-valine + 0.0030965 Zinc => 0.025011 Peptidoglycan polymer (n-1 subunits) + 40 ADP + 0.0030965 apoprotein + Produced biomass + 0.0030965 Cobinamide + 0.0030965 5,6-Dimethylbenzimidazole + 40 H+ + 39.9969 phosphate + 0.48461 Diphosphate  (cytoplasm)